One subsystem of AGORA2 Staphylococcus aureus M1255, a genome-scale metabolic model of Staphylococcus aureus M1255, version 2.01: 22 reactions and 26 genes.

reaction | equation | compartment | EC | gene rule | PMID
aldehyde dehydrogenase (aminoacetaldehyde, nad[c]) | Aminoacetaldehyde + Water + Nicotinamide adenine dinucleotide <=> Glycine + 2 proton + Nicotinamide adenine dinucleotide - reduced | cytosol | 1.2.1.3 | U7G_RS14555 or U7G_RS13615 | -
acetoin dehydrogenase | (R)-Acetoin + Nicotinamide adenine dinucleotide => Diacetyl + proton + Nicotinamide adenine dinucleotide - reduced | cytosol | 1.1.1.5 | U7G_RS03540 | -
2-Oxogluterate synthase | Carbon dioxide + Nicotinamide adenine dinucleotide - reduced + Succinyl-CoA => 2-Oxoglutarate + Coenzyme A + Nicotinamide adenine dinucleotide | cytosol | 1.2.4.2, 1.8.1.4, 2.3.1.61 | U7G_RS10370 or U7G_RS10365 | -
alcohol dehydrogenase (glycerol) | D-Glyceraldehyde + proton + Nicotinamide adenine dinucleotide - reduced <=> Glycerol + Nicotinamide adenine dinucleotide | cytosol | 1.1.1.1 | U7G_RS05970 or U7G_RS03655 | -
Dihydroxyacetone phosphotransferase | glycerone + Phosphoenolpyruvate => Dihydroxyacetone phosphate + Pyruvate | cytosol | 2.7.1.121 | U7G_RS06205 or U7G_RS06205 or U7G_RS06200 or U7G_RS06195 | -
D-Lactate Dehydrogenase | D-lactate + Nicotinamide adenine dinucleotide <=> proton + Nicotinamide adenine dinucleotide - reduced + Pyruvate | cytosol | 1.1.1.28 | U7G_RS16705 or U7G_RS16895 | -
pyruvate formate lyase | Coenzyme A + Pyruvate => Acetyl-CoA + Formate | cytosol | 2.3.1.54 | U7G_RS04040 or U7G_RS04045 | -
acetaldehyde dehydrogenase (acetylating) | Acetaldehyde + Coenzyme A + Nicotinamide adenine dinucleotide <=> Acetyl-CoA + proton + Nicotinamide adenine dinucleotide - reduced | cytosol | 1.2.1.10 | U7G_RS03655 | -
Acetyl-CoA:carbon-dioxide ligase (ADP-forming) | Acetyl-CoA + Carboxybiotin-carboxyl-carrier protein => Holocarboxylase (biotin covalent bound to Lys residue of apoC) + Malonyl-CoA | cytosol | 6.4.1.2 | U7G_RS12230 and U7G_RS12235 | -
phosphotransacetylase | Acetyl-CoA + hydrogenphosphate <=> Acetyl phosphate + Coenzyme A | cytosol | 2.3.1.8 | U7G_RS05880 | -
acetate kinase | Acetate + ATP <=> Acetyl phosphate + ADP | cytosol | 2.7.2.1 | U7G_RS12290 | -
acylphosphatase (2) | Acetyl phosphate + Water => Acetate + proton + hydrogenphosphate | cytosol | 3.6.1.7 | U7G_RS10325 | -
pyruvate oxidase | Water + Pyruvate + Ubiquinone-8 => Acetate + Carbon dioxide + Ubiquinol-8 | cytosol | 1.2.2.2 | U7G_RS16790 or U7G_RS16790 | -
pyruvate decarboxylase | proton + Pyruvate => Acetaldehyde + Carbon dioxide | cytosol | 4.1.1.1 | U7G_RS03850 | -
Hydroxyacylglutathione Hydrolase | Water + (R)-S-lactoylglutathionate(1-) => Reduced glutathione + proton + D-lactate | cytosol | 3.1.2.6 | U7G_RS11425 | -
D-Lactate dehydrogenase irreversible | 2 Ferricytochrome c + D-lactate => 2 Ferrocytochrome C + 2 proton + Pyruvate | cytosol | 1.1.2.4, 1.1.2.5 | U7G_RS16705 or U7G_RS16895 | -
D-lactate dehydrogenase | D-lactate + Ubiquinone-8 => Pyruvate + Ubiquinol-8 | cytosol | 1.1.2.4 | U7G_RS16705 or U7G_RS16895 | -
Lactaldehyde Dehydrogenase | Water + (S)-lactaldehyde + Nicotinamide adenine dinucleotide => 2 proton + L-lactate + Nicotinamide adenine dinucleotide - reduced | cytosol | 1.2.1.22 | U7G_RS03750 | -
L-Lactate dehydrogenase, irreversible | 2 Ferricytochrome c + L-lactate => 2 Ferrocytochrome C + 2 proton + Pyruvate | cytosol | - | U7G_RS04130 or U7G_RS17120 | -
L-Lactate dehydrogenase (ubiquinone) | L-lactate + Ubiquinone-8 => Pyruvate + Ubiquinol-8 | cytosol | 1.1.2.3 | U7G_RS17120 or U7G_RS04130 | -
L-Lactate dehydrogenase (menaquinone) | L-lactate + Menaquinone 8 => Menaquinol 8 + Pyruvate | cytosol | 1.1.2.3 | U7G_RS17120 or U7G_RS04130 | -
Malic Enzyme (NADP) | L-malate + Nicotinamide adenine dinucleotide phosphate => Carbon dioxide + Nicotinamide adenine dinucleotide phosphate - reduced + Pyruvate | cytosol | 1.1.1.40 | U7G_RS12240 | -

Genes: U7G_RS14555, U7G_RS13615, U7G_RS03655, U7G_RS12230, U7G_RS12235, U7G_RS12290, U7G_RS03540, U7G_RS10325, U7G_RS10370, U7G_RS10365, U7G_RS05970, U7G_RS06205, U7G_RS06200, U7G_RS06195, U7G_RS16705, U7G_RS16895, U7G_RS11425, U7G_RS03750, U7G_RS04130, U7G_RS17120, U7G_RS12240, U7G_RS04040, U7G_RS04045, U7G_RS16790, U7G_RS05880, U7G_RS03850

Subsystem: Pyruvate metabolism